L-histidine degradation II in an organism or community that the file does not name
Subsystem of filtered-Reactions.tbl (DriesClose/Validation-PaRMMoSaHN), a genome-scale metabolic model of an organism or community that the file does not name. It holds 3 reactions and 10 genes.

- L-Histidine -> NH3 + Urocanate in the cytosol. L-histidine ammonia-lyase (urocanate-forming) (EC 4.3.1.3), encoded by NOEMGP_00750 or NOEMGP_14320 or NOEMGP_14570 or NOEMGP_14590 or NOEMGP_16815. KEGG R01168; MetaNetX MNXR100639.
- H2O + Urocanate -> H+ + 4-Imidazolone-5-propanoate in the cytosol. 4,5-Dihydro-4-oxo-5-imidazolepropanoate hydro-lyase (EC 4.2.1.49), encoded by NOEMGP_09955 or NOEMGP_14360 or NOEMGP_16805. KEGG R02914; MetaNetX MNXR105150.
- H+ + H2O + 4-Imidazolone-5-propanoate -> N-Formimino-L-glutamate in the cytosol. 4-imidazolone-5-propanoate amidohydrolase (EC 3.5.2.7), encoded by NOEMGP_14355 or NOEMGP_16800. KEGG R02288; MetaNetX MNXR100896.

Genes: NOEMGP_00750, NOEMGP_14320, NOEMGP_14570, NOEMGP_14590, NOEMGP_16815, NOEMGP_14355, NOEMGP_16800, NOEMGP_09955, NOEMGP_14360, NOEMGP_16805